Organism: Rattus norvegicus
Category: Metabolic
Propagated by homology from PW020611

## Summary
A triglyceride (TG, triacylglycerol, TAG, or triacylglyceride) is an ester derived from glycerol and three fatty acids. Triglycerides are the main constituents of body fat in humans and other animals, as well as vegetable fat. They are also present in the blood to enable the bidirectional transference of adipose fat and blood glucose from the liver, and are a major component of human skin oils. (Wikipedia) De novo biosynthesis of triglycerides is also known as the phosphatidic acid pathway, and it is mainly associated with the liver and adipose tissue. All membrane-localized enzymes are coloured dark green in the image. First, dihydroxyacetone phosphate (or glycerone phosphate) from glycolysis is used by the cytosolic enzyme glycerol-3-phosphate dehydrogenase [NAD(+)] to synthesize sn-glycerol 3-phosphate. Second, the mitochondrial outer membrane enzyme glycerol-3-phosphate acyltransferase esterifies an acyl-group to the sn-1 position of sn-glycerol 3-phosphate to form 1-acyl-sn-glycerol 3-phosphate (lysophosphatidic acid or LPA). The next three steps are localized to the endoplasmic reticulum membrane. The enzyme 1-acyl-sn-glycerol-3-phosphate acyltransferase converts LPA into phosphatidic acid (1,2-diacyl-sn-glycerol 3-phosphate) by esterifying an acyl-group to the sn-2 position of the glycerol backbone. Next, magnesium-dependent phosphatidate phosphatase catalyzes the conversion of phosphatidic acid into diacylglycerol. Last, the enzyme diacylglycerol O-acyltransferase synthesizes triacylglycerol from diacylglycerol and a fatty acyl-CoA.

## Reactions among these elements
1. Dihydroxyacetone phosphate + NADH => Glycerol 3-phosphate + NAD; catalysed by Glycerol-3-phosphate dehydrogenase [NAD(+)], cytoplasmic
2. Docosanoyl-CoA + Glycerol 3-phosphate => Coenzyme A + LysoPA(22:0/0:0); catalysed by Glycerol-3-phosphate acyltransferase (Gpat2)
3. LysoPA(22:0/0:0) + Gondoyl-CoA => Coenzyme A + PA(22:0/20:1(11Z)); catalysed by 1-Acyl-sn-glycerol-3-phosphate acyltransferase
4. PA(22:0/20:1(11Z)) + Water => DG(22:0/20:1(11Z)/0:0) + Phosphate; catalysed by Phosphatidate phosphatase
5. DG(22:0/20:1(11Z)/0:0) + α-Linolenoyl-CoA => TG(22:0/20:1(11Z)/18:3(9Z,12Z,15Z)) + Coenzyme A; catalysed by Diacylglycerol O-acyltransferase

## Proteins
Glycerol-3-phosphate dehydrogenase [NAD(+)], cytoplasmic (Gpd1, Q5I0F4)

## Metabolites
Coenzyme A; DG(22:0/20:1(11Z)/0:0); Dihydroxyacetone phosphate; Docosanoyl-CoA; Glycerol 3-phosphate; Gondoyl-CoA; Hydrogen Ion; LysoPA(22:0/0:0); NAD; NADH; PA(22:0/20:1(11Z)); Phosphate; TG(22:0/20:1(11Z)/18:3(9Z,12Z,15Z)); Water; α-Linolenoyl-CoA

Pathway: De Novo Triacylglycerol Biosynthesis TG(22:0/20:1(11Z)/18:3(9Z,12Z,15Z)) (PW171257)